# Carbon metabolism - Rickettsia rickettsii Hino
KEGG pathway rrn01200
Organism: Rickettsia rickettsii Hino (Prokaryotes > Bacteria > Alphaproteobacteria > Rickettsia)
Projected from a reference pathway through KEGG orthologs, so not all of it need apply to this organism.
Class: Pathway map

Citrate cycle (TCA cycle, Krebs cycle) (module M00009, complete in this genome)
1) Acetyl-CoA + Oxaloacetate <=> Citrate. Citrate + CoA <=> Acetyl-CoA + H2O + Oxaloacetate (R00351, EC 2.3.3.1). Catalysed by citrate synthase: gltA (RPJ_07185).
2) Citrate => Isocitrate. Citrate <=> cis-Aconitate + H2O (R01325, EC 4.2.1.3). Catalysed by aconitate hydratase A / 2-methylisocitrate dehydratase: RPJ_06745. Then: Isocitrate <=> cis-Aconitate + H2O (R01900, EC 4.2.1.3). Catalysed by aconitate hydratase A / 2-methylisocitrate dehydratase: RPJ_06745. Alternatively: Citrate <=> Isocitrate (R01324, EC 4.2.1.3). Catalysed by aconitate hydratase A / 2-methylisocitrate dehydratase: RPJ_06745.
3) Isocitrate => 2-Oxoglutarate. Isocitrate + NADP+ <=> Oxalosuccinate + NADPH + H+ (R01899, EC 1.1.1.42). Catalysed by isocitrate dehydrogenase: RPJ_01985. Then: Oxalosuccinate <=> 2-Oxoglutarate + CO2 (R00268, EC 1.1.1.42). Catalysed by isocitrate dehydrogenase: RPJ_01985. Alternatively: Isocitrate + NADP+ <=> 2-Oxoglutarate + CO2 + NADPH + H+ (R00267, EC 1.1.1.42). Catalysed by isocitrate dehydrogenase: RPJ_01985.
4) 2-Oxoglutarate + Enzyme N6-(lipoyl)lysine => [Dihydrolipoyllysine-residue succinyltransferase] S-succinyldihydrolipoyllysine. 2-Oxoglutarate + Thiamin diphosphate <=> 3-Carboxy-1-hydroxypropyl-ThPP + CO2 (R00621, EC 1.2.4.2). Catalysed by 2-oxoglutarate dehydrogenase E1 component: sucA (RPJ_01285). Then: 3-Carboxy-1-hydroxypropyl-ThPP + Enzyme N6-(lipoyl)lysine <=> [Dihydrolipoyllysine-residue succinyltransferase] S-succinyldihydrolipoyllysine + Thiamin diphosphate (R03316, EC 1.2.4.2). Catalysed by 2-oxoglutarate dehydrogenase E1 component: sucA. Alternatively: 2-Oxoglutarate + Enzyme N6-(lipoyl)lysine <=> [Dihydrolipoyllysine-residue succinyltransferase] S-succinyldihydrolipoyllysine + CO2 (R01700, EC 1.2.4.2). Catalysed by 2-oxoglutarate dehydrogenase E1 component: sucA.
5) [Dihydrolipoyllysine-residue succinyltransferase] S-succinyldihydrolipoyllysine => Succinyl-CoA + Enzyme N6-(dihydrolipoyl)lysine. Succinyl-CoA + Enzyme N6-(dihydrolipoyl)lysine <=> CoA + [Dihydrolipoyllysine-residue succinyltransferase] S-succinyldihydrolipoyllysine (R02570, EC 2.3.1.61). Catalysed by 2-oxoglutarate dehydrogenase E2 component (dihydrolipoamide succinyltransferase): RPJ_01275.
6) Enzyme N6-(dihydrolipoyl)lysine => Enzyme N6-(lipoyl)lysine. Enzyme N6-(dihydrolipoyl)lysine + NAD+ <=> Enzyme N6-(lipoyl)lysine + NADH + H+ (R07618, EC 1.8.1.4). Catalysed by dihydrolipoyl dehydrogenase: RPJ_04280, RPJ_06775.
7) Succinyl-CoA <=> Succinate. ATP + Succinate + CoA <=> ADP + Orthophosphate + Succinyl-CoA (R00405, EC 6.2.1.5). Catalysed by succinyl-CoA synthetase alpha subunit: RPJ_03330; succinyl-CoA synthetase beta subunit: sucC (RPJ_03335).
8) Succinate <=> Fumarate. Quinone + Succinate <=> Hydroquinone + Fumarate (R02164, EC 1.3.5.1). Catalysed by succinate dehydrogenase flavoprotein subunit: sdhA (RPJ_00960); succinate dehydrogenase iron-sulfur subunit: sdhB (RPJ_00425); succinate dehydrogenase cytochrome b subunit: RPJ_00950; succinate dehydrogenase membrane anchor subunit: RPJ_00955.
9) Fumarate <=> (S)-Malate. (S)-Malate <=> Fumarate + H2O (R01082, EC 4.2.1.2). Catalysed by fumarate hydratase, class II: fumC (RPJ_05595).
10) (S)-Malate <=> Oxaloacetate. (S)-Malate + NAD+ <=> Oxaloacetate + NADH + H+ (R00342, EC 1.1.1.37). Catalysed by malate dehydrogenase: RPJ_02910.

CAM (Crassulacean acid metabolism), light (module M00169, complete in this genome)
1) (S)-Malate <=> Pyruvate + CO2. (S)-Malate + NADP+ <=> Pyruvate + CO2 + NADPH + H+ (R00216, EC 1.1.1.40). Catalysed by malate dehydrogenase (oxaloacetate-decarboxylating)(NADP+): RPJ_02840.
2) Pyruvate => Phosphoenolpyruvate. ATP + Pyruvate + Orthophosphate <=> AMP + Phosphoenolpyruvate + Diphosphate (R00206, EC 2.7.9.1). Catalysed by pyruvate, orthophosphate dikinase: RPJ_03790.

Further reactions
Propanoyl-CoA => (S)-Methylmalonyl-CoA. ATP + Propanoyl-CoA + HCO3- <=> ADP + Orthophosphate + (S)-Methylmalonyl-CoA (R01859, EC 6.4.1.3). Catalysed by propionyl-CoA carboxylase alpha subunit: RPJ_05275; propionyl-CoA carboxylase beta subunit: RPJ_05280.
Acetoacetyl-CoA <=> (R)-3-Hydroxybutanoyl-CoA. (R)-3-Hydroxybutanoyl-CoA + NADP+ <=> Acetoacetyl-CoA + NADPH + H+ (R01977, EC 1.1.1.36). Catalysed by acetoacetyl-CoA reductase: RPJ_00335.
D-Ribose 5-phosphate <=> D-Ribulose 5-phosphate (R01056, EC 5.3.1.6). Catalysed by ribose 5-phosphate isomerase B: RPJ_02255.
Glycine => L-Serine. 5,10-Methylenetetrahydrofolate + Glycine + H2O <=> Tetrahydrofolate + L-Serine (R00945, EC 2.1.2.1). Catalysed by glycine hydroxymethyltransferase: glyA (RPJ_06310).
Glycine => Ammonia. Glycine + Tetrahydrofolate + NAD+ <=> 5,10-Methylenetetrahydrofolate + Ammonia + CO2 + NADH + H+ (R01221, EC 1.4.1.27). Catalysed by dihydrolipoyl dehydrogenase: RPJ_04280, RPJ_06775.
10-Formyltetrahydrofolate => 5,10-Methenyltetrahydrofolate. 5,10-Methenyltetrahydrofolate + H2O <=> 10-Formyltetrahydrofolate + H+ (R01655, EC 3.5.4.9). Catalysed by methylenetetrahydrofolate dehydrogenase (NADP+) / methenyltetrahydrofolate cyclohydrolase: RPJ_03580.
5,10-Methenyltetrahydrofolate => 5,10-Methylenetetrahydrofolate. 5,10-Methylenetetrahydrofolate + NADP+ <=> 5,10-Methenyltetrahydrofolate + NADPH (R01220, EC 1.5.1.5). Catalysed by methylenetetrahydrofolate dehydrogenase (NADP+) / methenyltetrahydrofolate cyclohydrolase: RPJ_03580.
Dihydrolipoylprotein => Lipoylprotein. Dihydrolipoylprotein + NAD+ <=> Lipoylprotein + NADH + H+ (R03815, EC 1.8.1.4). Catalysed by dihydrolipoyl dehydrogenase: RPJ_04280, RPJ_06775.
(Z)-But-2-ene-1,2,3-tricarboxylate <=> (2S,3R)-3-Hydroxybutane-1,2,3-tricarboxylate. (2S,3R)-3-Hydroxybutane-1,2,3-tricarboxylate <=> (Z)-But-2-ene-1,2,3-tricarboxylate + H2O (R04425, EC 4.2.1.99). Catalysed by aconitate hydratase A / 2-methylisocitrate dehydratase: RPJ_06745.
Pyruvate => Acetyl-CoA. Pyruvate + CoA + NAD+ <=> Acetyl-CoA + CO2 + NADH + H+ (R00209, EC 1.2.1.104). Catalysed by pyruvate dehydrogenase E1 component subunit alpha: RPJ_01950; pyruvate dehydrogenase E1 component subunit beta: RPJ_01955; dihydrolipoyl dehydrogenase: RPJ_04280, RPJ_06775; pyruvate dehydrogenase E2 component (dihydrolipoyllysine-residue acetyltransferase): RPJ_03875.
2-Oxoglutarate => Succinyl-CoA. 2-Oxoglutarate + CoA + NAD+ <=> Succinyl-CoA + CO2 + NADH + H+ (R08549, EC 1.2.1.105). Catalysed by 2-oxoglutarate dehydrogenase E1 component: sucA; dihydrolipoyl dehydrogenase: RPJ_04280, RPJ_06775; 2-oxoglutarate dehydrogenase E2 component (dihydrolipoamide succinyltransferase): RPJ_01275.

Modules complete in this genome
Citrate cycle, first carbon oxidation, oxaloacetate => 2-oxoglutarate (M00010)
Citrate cycle, second carbon oxidation, 2-oxoglutarate => oxaloacetate (M00011)
Citrate cycle (TCA cycle, Krebs cycle) (M00009)
Pyruvate oxidation, pyruvate => acetyl-CoA (M00307)
CAM (Crassulacean acid metabolism), light (M00169)
